One subsystem of F3R08 (sirno/niche_expansion_data), a genome-scale metabolic model of an organism or community that the file does not name: 3 reactions and 2 genes.
The model file names no subsystems; reactions are grouped by the subsystem or pathway that their identifiers have in BiGG, VMH, KEGG or MetaCyc, so a group may be only a fragment of its pathway.

1. Dihydroneopterin aldolase
   Dihydroneopterin → Glycolaldehyde + 2 Amino 4 hydroxy 6 hydroxymethyl 7 8 dihydropteridine  (cytosol)

2. Dihydropteroate synthase
   4-Aminobenzoate + 2 Amino 4 hydroxy 6 hydroxymethyl 7 8 dihydropteridine → Dihydropteroate + H2O  (cytosol)
   Genes: SEED_fig_6666666_304738_peg_1864

3. PABB, EC 2.6.1.85
   Chorismate + Ammonium → 4-amino-4-deoxychorismate + H2O  (cytosol)
   Genes: SEED_fig_6666666_304738_peg_486

Genes: SEED_fig_6666666_304738_peg_1864, SEED_fig_6666666_304738_peg_486

Subsystem: Folate biosynthesis